AGORA2 Escherichia coli KTE182: Transport, periplasmatic (part 1 of 6)
Organism: Escherichia coli KTE182
1137 reactions.

- 1,5-Diaminopentane [extracellular space] <=> 1,5-Diaminopentane [periplasm]. 1,5-Diaminopentane diffusion extracellular to periplasm, no gene assigned.
- 1,5-Diaminopentane [cytosol] + H+ [periplasm] + L-lysine [periplasm] <=> 1,5-Diaminopentane [periplasm] + H+ [cytosol] + L-lysine [cytosol]. Lysine/Cadaverine antiporter, periplasmatic, no gene assigned.
- H+ [periplasm] + L-lysine [periplasm] <=> H+ [cytosol] + L-lysine [cytosol]. L-lysine reversible transport via proton symport, periplasmatic, no gene assigned.
- H+ [periplasm] + L-lysine [cytosol] => H+ [cytosol] + L-lysine [periplasm]. L-lysine transport out via proton antiport (cytoplasm to extracellular), periplasmatic, no gene assigned.
- L-lysine [extracellular space] <=> L-lysine [periplasm]. L-lysine diffusion extracellular to periplasm, no gene assigned.
- 1,5-Diaminopentane [cytosol] => 1,5-Diaminopentane [periplasm]. 1,5-Diaminopentane (cadaverine) export, periplasmatic, no gene assigned.
- 1-hydroxy S-ibuprofen-glucuronide [extracellular space] <=> 1-hydroxy S-ibuprofen-glucuronide [periplasm]. 1-hydroxy S-ibuprofen-glucuronide diffusion extracellular to periplasm, no gene assigned.
- 1-hydroxy S-ibuprofen-glucuronide [periplasm] + H+ [periplasm] => 1-hydroxy S-ibuprofen-glucuronide [cytosol] + H+ [cytosol]. Glucuronate transport in via proton symport (in),1-hydroxy S-ibuprofen-glucuronide, periplasmatic, no gene assigned.
- 1-hydroxy S-ibuprofen [cytosol] => 1-hydroxy S-ibuprofen [periplasm]. beta-glucuronidase reaction product export,1-hydroxy S-ibuprofen, periplasmatic, no gene assigned.
- 1-hydroxy S-ibuprofen [extracellular space] <=> 1-hydroxy S-ibuprofen [periplasm]. 1-hydroxy S-ibuprofen diffusion extracellular to periplasm, no gene assigned.
- 1-OH-midazolam-glucuronide [extracellular space] <=> 1-OH-midazolam-glucuronide [periplasm]. 1-OH-midazolam-glucuronide diffusion extracellular to periplasm, no gene assigned.
- 1-OH-midazolam-glucuronide [periplasm] + H+ [periplasm] => 1-OH-midazolam-glucuronide [cytosol] + H+ [cytosol]. Glucuronate transport in via proton symport 1-OH-midazolam-glucuronide, periplasmatic, no gene assigned.
- 1-OH-midazolam [cytosol] => 1-OH-midazolam [periplasm]. beta-glucuronidase reaction product export 1-OH-midazolam, periplasmatic, no gene assigned.
- 1-OH-midazolam [extracellular space] <=> 1-OH-midazolam [periplasm]. 1-OH-midazolam diffusion extracellular to periplasm, no gene assigned.
- 2-Dehydro-3-deoxy-D-gluconate [extracellular space] <=> 2-Dehydro-3-deoxy-D-gluconate [periplasm]. 2-Dehydro-3-deoxy-D-gluconate diffusion extracellular to periplasm, no gene assigned.
- 2-Dehydro-3-deoxy-D-gluconate [periplasm] + H+ [periplasm] <=> 2-Dehydro-3-deoxy-D-gluconate [cytosol] + H+ [cytosol]. 2-dehydro-3-deoxy-D-gluconate transport via proton symport, reversible, periplasmatic, no gene assigned.
- 2-Demethylmenaquinone 8 [extracellular space] <=> 2-Demethylmenaquinone 8 [periplasm]. 2-Demethylmenaquinone 8 diffusion extracellular to periplasm, no gene assigned.
- 2-Demethylmenaquinone 8 [periplasm] + ATP [cytosol] + H2O [cytosol] => 2-Demethylmenaquinone 8 [cytosol] + ADP [cytosol] + H+ [cytosol] + phosphate [cytosol]. 2-Demethylmenaquinone 8 uptake via ABC transporter, periplasmatic, no gene assigned.
- 2-hydroxy-atorvastatin-acyl-glucuronide [extracellular space] <=> 2-hydroxy-atorvastatin-acyl-glucuronide [periplasm]. 2-hydroxy-atorvastatin-acyl-glucuronide diffusion extracellular to periplasm, no gene assigned.
- 2-hydroxy-atorvastatin-acyl-glucuronide [periplasm] + H+ [periplasm] => 2-hydroxy-atorvastatin-acyl-glucuronide [cytosol] + H+ [cytosol]. Glucuronate transport in via proton symport 2-hydroxy-atorvastatin-acyl-glucuronide, periplasmatic, no gene assigned.
- 2-hydroxy-atorvastatin-acid / ortho-hydroxy-atorvastatin acid [cytosol] => 2-hydroxy-atorvastatin-acid / ortho-hydroxy-atorvastatin acid [periplasm]. beta-glucuronidase reaction product export 2-hydroxy-atorvastatin-acid / ortho-hydroxy-atorvastatin acid, periplasmatic, no gene assigned.
- 2-hydroxy-atorvastatin-acid / ortho-hydroxy-atorvastatin acid [extracellular space] <=> 2-hydroxy-atorvastatin-acid / ortho-hydroxy-atorvastatin acid [periplasm]. 2-hydroxy-atorvastatin-acid / ortho-hydroxy-atorvastatin acid diffusion extracellular to periplasm, no gene assigned.
- 2-hydroxy-atorvastatin-lactone-glucuronide [extracellular space] <=> 2-hydroxy-atorvastatin-lactone-glucuronide [periplasm]. 2-hydroxy-atorvastatin-lactone-glucuronide diffusion extracellular to periplasm, no gene assigned.
- 2-hydroxy-atorvastatin-lactone-glucuronide [periplasm] + H+ [periplasm] => 2-hydroxy-atorvastatin-lactone-glucuronide [cytosol] + H+ [cytosol]. Glucuronate transport in via proton symport 2-hydroxy-atorvastatin-lactone-glucuronide, periplasmatic, no gene assigned.
- 2-hydroxy-atorvastatin-lactone / ortho-hydroxy-atorvastatin lactone [cytosol] => 2-hydroxy-atorvastatin-lactone / ortho-hydroxy-atorvastatin lactone [periplasm]. beta-glucuronidase reaction product export 2-hydroxy-atorvastatin-lactone / ortho-hydroxy-atorvastatin lactone, periplasmatic, no gene assigned.
- 2-hydroxy-atorvastatin-lactone / ortho-hydroxy-atorvastatin lactone [extracellular space] <=> 2-hydroxy-atorvastatin-lactone / ortho-hydroxy-atorvastatin lactone [periplasm]. 2-hydroxy-atorvastatin-lactone / ortho-hydroxy-atorvastatin lactone diffusion extracellular to periplasm, no gene assigned.
- 2-hydroxy S-ibuprofen-glucuronide [extracellular space] <=> 2-hydroxy S-ibuprofen-glucuronide [periplasm]. 2-hydroxy S-ibuprofen-glucuronide diffusion extracellular to periplasm, no gene assigned.
- 2-hydroxy S-ibuprofen-glucuronide [periplasm] + H+ [periplasm] => 2-hydroxy S-ibuprofen-glucuronide [cytosol] + H+ [cytosol]. Glucuronate transport in via proton symport (in),2-hydroxy S-ibuprofen-glucuronide, periplasmatic, no gene assigned.
- 2-hydroxy-S-ibuprofen [cytosol] => 2-hydroxy-S-ibuprofen [periplasm]. beta-glucuronidase reaction product export,2-hydroxy-S-ibuprofen, periplasmatic, no gene assigned.
- 2-hydroxy-S-ibuprofen [extracellular space] <=> 2-hydroxy-S-ibuprofen [periplasm]. 2-hydroxy-S-ibuprofen diffusion extracellular to periplasm, no gene assigned.
- 2-Oxobutanoate [extracellular space] <=> 2-Oxobutanoate [periplasm]. 2-Oxobutanoate diffusion extracellular to periplasm, no gene assigned.
- 2-Oxobutanoate [periplasm] + H+ [periplasm] <=> 2-Oxobutanoate [cytosol] + H+ [cytosol]. 2-Oxobutanoate transport via proton symport, reversible, periplasmatic, no gene assigned.
- 2-Hydroxy Carbamazepine Glucuronide [extracellular space] <=> 2-Hydroxy Carbamazepine Glucuronide [periplasm]. 2-Hydroxy Carbamazepine Glucuronide diffusion extracellular to periplasm, no gene assigned.
- 2-Hydroxy Carbamazepine Glucuronide [periplasm] + H+ [periplasm] => 2-Hydroxy Carbamazepine Glucuronide [cytosol] + H+ [cytosol]. Glucuronate transport in via proton symport 2-Hydroxy Carbamazepine Glucuronide, periplasmatic, no gene assigned.
- 2-Hydroxycarbamazepine [cytosol] => 2-Hydroxycarbamazepine [periplasm]. beta-glucuronidase reaction product export 2-Hydroxycarbamazepine, periplasmatic, no gene assigned.
- 2-Hydroxycarbamazepine [extracellular space] <=> 2-Hydroxycarbamazepine [periplasm]. 2-Hydroxycarbamazepine diffusion extracellular to periplasm, no gene assigned.
- 2-Hydroxymetronidazole Glucuronide [extracellular space] <=> 2-Hydroxymetronidazole Glucuronide [periplasm]. 2-Hydroxymetronidazole Glucuronide diffusion extracellular to periplasm, no gene assigned.
- 2-Hydroxymetronidazole Glucuronide [periplasm] + H+ [periplasm] => 2-Hydroxymetronidazole Glucuronide [cytosol] + H+ [cytosol]. Glucuronate transport in via proton symport 2-Hydroxymetronidazole Glucuronide, periplasmatic, no gene assigned.
- 2-Hydroxymetronidazole [cytosol] => 2-Hydroxymetronidazole [periplasm]. beta-glucuronidase reaction product export 2-Hydroxymetronidazole, periplasmatic, no gene assigned.
- 2-Hydroxymetronidazole [extracellular space] <=> 2-Hydroxymetronidazole [periplasm]. 2-Hydroxymetronidazole diffusion extracellular to periplasm, no gene assigned.
- L-dopa [extracellular space] <=> L-dopa [periplasm]. L-dopa diffusion extracellular to periplasm, no gene assigned.
- L-dopa [periplasm] + Dopamine [cytosol] <=> L-dopa [cytosol] + Dopamine [periplasm]. L-Dopa/Dopamine antiport, periplasmatic, no gene assigned.
- Dopamine [extracellular space] <=> Dopamine [periplasm]. Dopamine diffusion extracellular to periplasm, no gene assigned.
- 3-hydroxy S-ibuprofen-glucuronide [extracellular space] <=> 3-hydroxy S-ibuprofen-glucuronide [periplasm]. 3-hydroxy S-ibuprofen-glucuronide diffusion extracellular to periplasm, no gene assigned.
- 3-hydroxy S-ibuprofen-glucuronide [periplasm] + H+ [periplasm] => 3-hydroxy S-ibuprofen-glucuronide [cytosol] + H+ [cytosol]. Glucuronate transport in via proton symport (in),3-hydroxy S-ibuprofen-glucuronide, periplasmatic, no gene assigned.
- 3-hydroxy S-ibuprofen [cytosol] => 3-hydroxy S-ibuprofen [periplasm]. beta-glucuronidase reaction product export,3-hydroxy S-ibuprofen, periplasmatic, no gene assigned.
- 3-hydroxy S-ibuprofen [extracellular space] <=> 3-hydroxy S-ibuprofen [periplasm]. 3-hydroxy S-ibuprofen diffusion extracellular to periplasm, no gene assigned.
- 3-methoxy-acetaminophen [cytosol] => 3-methoxy-acetaminophen [periplasm]. beta-glucuronidase reaction product export 3-methoxy-acetaminophen, periplasmatic, no gene assigned.
- 3-methoxy-acetaminophen [extracellular space] <=> 3-methoxy-acetaminophen [periplasm]. 3-methoxy-acetaminophen diffusion extracellular to periplasm, no gene assigned.
- 3-Hydroxy Carbamazepine Glucuronide [extracellular space] <=> 3-Hydroxy Carbamazepine Glucuronide [periplasm]. 3-Hydroxy Carbamazepine Glucuronide diffusion extracellular to periplasm, no gene assigned.
- 3-Hydroxy Carbamazepine Glucuronide [periplasm] + H+ [periplasm] => 3-Hydroxy Carbamazepine Glucuronide [cytosol] + H+ [cytosol]. Glucuronate transport in via proton symport 3-Hydroxy Carbamazepine Glucuronide, periplasmatic, no gene assigned.
- 3-Hydroxycarbamazepine [cytosol] => 3-Hydroxycarbamazepine [periplasm]. beta-glucuronidase reaction product export 3-Hydroxycarbamazepine, periplasmatic, no gene assigned.
- 3-Hydroxycarbamazepine [extracellular space] <=> 3-Hydroxycarbamazepine [periplasm]. 3-Hydroxycarbamazepine diffusion extracellular to periplasm, no gene assigned.
- 3-Hydroxydesloratadine Glucuronide [extracellular space] <=> 3-Hydroxydesloratadine Glucuronide [periplasm]. 3-Hydroxydesloratadine Glucuronide diffusion extracellular to periplasm, no gene assigned.
- 3-Hydroxydesloratadine Glucuronide [periplasm] + H+ [periplasm] => 3-Hydroxydesloratadine Glucuronide [cytosol] + H+ [cytosol]. Glucuronate transport in via proton symport 3-Hydroxydesloratadine Glucuronide, periplasmatic, no gene assigned.
- 3-Hydroxydesloratadine [cytosol] => 3-Hydroxydesloratadine [periplasm]. beta-glucuronidase reaction product export 3-Hydroxydesloratadine, periplasmatic, no gene assigned.
- 3-Hydroxydesloratadine [extracellular space] <=> 3-Hydroxydesloratadine [periplasm]. 3-Hydroxydesloratadine diffusion extracellular to periplasm, no gene assigned.
- 3-Hydroxy N-Desethylamiodarone Glucuronide (3-Hydroxy_MDEA_Glc) (M15) [extracellular space] <=> 3-Hydroxy N-Desethylamiodarone Glucuronide (3-Hydroxy_MDEA_Glc) (M15) [periplasm]. 3-Hydroxy N-Desethylamiodarone Glucuronide (3-Hydroxy_MDEA_Glc) (M15) diffusion extracellular to periplasm, no gene assigned.
- 3-Hydroxy N-Desethylamiodarone Glucuronide (3-Hydroxy_MDEA_Glc) (M15) [periplasm] + H+ [periplasm] => 3-Hydroxy N-Desethylamiodarone Glucuronide (3-Hydroxy_MDEA_Glc) (M15) [cytosol] + H+ [cytosol]. Glucuronate transport in via proton symport 3-Hydroxy N-Desethylamiodarone Glucuronide (3-Hydroxy_MDEA_Glc) (M15), periplasmatic, no gene assigned.
- 3-Hydroxy N-Desethylamiodarone (3-Hydroxy_MDEA) (M8) [cytosol] => 3-Hydroxy N-Desethylamiodarone (3-Hydroxy_MDEA) (M8) [periplasm]. beta-glucuronidase reaction product export 3-Hydroxy N-Desethylamiodarone (3-Hydroxy_MDEA) (M8), periplasmatic, no gene assigned.
- 3-Hydroxy N-Desethylamiodarone (3-Hydroxy_MDEA) (M8) [extracellular space] <=> 3-Hydroxy N-Desethylamiodarone (3-Hydroxy_MDEA) (M8) [periplasm]. 3-Hydroxy N-Desethylamiodarone (3-Hydroxy_MDEA) (M8) diffusion extracellular to periplasm, no gene assigned.
- 3-Hydroxymorphinan O-Glucuronide [extracellular space] <=> 3-Hydroxymorphinan O-Glucuronide [periplasm]. 3-Hydroxymorphinan O-Glucuronide diffusion extracellular to periplasm, no gene assigned.
- 3-Hydroxymorphinan O-Glucuronide [periplasm] + H+ [periplasm] => 3-Hydroxymorphinan O-Glucuronide [cytosol] + H+ [cytosol]. Glucuronate transport in via proton symport 3-Hydroxymorphinan O-Glucuronide, periplasmatic, no gene assigned.
- 3-Hydroxymorphinan [cytosol] => 3-Hydroxymorphinan [periplasm]. beta-glucuronidase reaction product export 3-Hydroxymorphinan, periplasmatic, no gene assigned.
- 3-Hydroxymorphinan [extracellular space] <=> 3-Hydroxymorphinan [periplasm]. 3-Hydroxymorphinan diffusion extracellular to periplasm, no gene assigned.
- 4-Aminobutanoate [extracellular space] <=> 4-Aminobutanoate [periplasm]. 4-Aminobutanoate diffusion extracellular to periplasm, no gene assigned.
- 4-Aminobutanoate [periplasm] + H+ [periplasm] => 4-Aminobutanoate [cytosol] + H+ [cytosol]. 4-aminobutyrate reversible transport in via proton symport, irreversible, periplasmatic, no gene assigned.
- 4-Aminobutanoate [cytosol] + L-glutamate [periplasm] <=> 4-Aminobutanoate [periplasm] + L-glutamate [cytosol]. 4-aminobutyrate/glutamate antiport, periplasmatic, no gene assigned.
- 4-Aminobenzoate [extracellular space] <=> 4-Aminobenzoate [periplasm]. 4-Aminobenzoate diffusion extracellular to periplasm, no gene assigned.
- 4-Aminobenzoate [periplasm] + H+ [periplasm] => 4-Aminobenzoate [cytosol] + H+ [cytosol]. 4-aminobenzoic acid transport via proton symport, periplasmatic, no gene assigned.
- 4-Dehydroxytempol 1-O-Glucuronide [extracellular space] <=> 4-Dehydroxytempol 1-O-Glucuronide [periplasm]. 4-Dehydroxytempol 1-O-Glucuronide diffusion extracellular to periplasm, no gene assigned.
- 4-Dehydroxytempol 1-O-Glucuronide [periplasm] + H+ [periplasm] => 4-Dehydroxytempol 1-O-Glucuronide [cytosol] + H+ [cytosol]. Glucuronate transport in via proton symport 4-Dehydroxytempol 1-O-Glucuronide, periplasmatic, no gene assigned.
- 4-Dehydroxytempol [cytosol] => 4-Dehydroxytempol [periplasm]. beta-glucuronidase reaction product export 4-Dehydroxytempol, periplasmatic, no gene assigned.
- 4-Dehydroxytempol [extracellular space] <=> 4-Dehydroxytempol [periplasm]. 4-Dehydroxytempol diffusion extracellular to periplasm, no gene assigned.
- 4-OH-midazolam-glucuronide [extracellular space] <=> 4-OH-midazolam-glucuronide [periplasm]. 4-OH-midazolam-glucuronide diffusion extracellular to periplasm, no gene assigned.
- 4-OH-midazolam-glucuronide [periplasm] + H+ [periplasm] => 4-OH-midazolam-glucuronide [cytosol] + H+ [cytosol]. Glucuronate transport in via proton symport 4-OH-midazolam-glucuronide, periplasmatic, no gene assigned.
- 4-OH-midazolam [cytosol] => 4-OH-midazolam [periplasm]. beta-glucuronidase reaction product export 4-OH-midazolam, periplasmatic, no gene assigned.
- 4-OH-midazolam [extracellular space] <=> 4-OH-midazolam [periplasm]. 4-OH-midazolam diffusion extracellular to periplasm, no gene assigned.
- 4-Hydroxydiclofenac Glucuronide [extracellular space] <=> 4-Hydroxydiclofenac Glucuronide [periplasm]. 4-Hydroxydiclofenac Glucuronide diffusion extracellular to periplasm, no gene assigned.
- 4-Hydroxydiclofenac Glucuronide [periplasm] + H+ [periplasm] => 4-Hydroxydiclofenac Glucuronide [cytosol] + H+ [cytosol]. Glucuronate transport in via proton symport 4-Hydroxydiclofenac Glucuronide, periplasmatic, no gene assigned.
- 4-Hydroxydiclofenac [cytosol] => 4-Hydroxydiclofenac [periplasm]. beta-glucuronidase reaction product export 4-Hydroxydiclofenac, periplasmatic, no gene assigned.
- 4-Hydroxydiclofenac [extracellular space] <=> 4-Hydroxydiclofenac [periplasm]. 4-Hydroxydiclofenac diffusion extracellular to periplasm, no gene assigned.
- 4-Hydroxybenzyl Ketoprofen Glucuronide [extracellular space] <=> 4-Hydroxybenzyl Ketoprofen Glucuronide [periplasm]. 4-Hydroxybenzyl Ketoprofen Glucuronide diffusion extracellular to periplasm, no gene assigned.
- 4-Hydroxybenzyl Ketoprofen Glucuronide [periplasm] + H+ [periplasm] => 4-Hydroxybenzyl Ketoprofen Glucuronide [cytosol] + H+ [cytosol]. Glucuronate transport in via proton symport 4-Hydroxybenzyl Ketoprofen Glucuronide, periplasmatic, no gene assigned.
- 4-Hydroxybenzyl Ketoprofen [cytosol] => 4-Hydroxybenzyl Ketoprofen [periplasm]. beta-glucuronidase reaction product export 4-Hydroxybenzyl Ketoprofen, periplasmatic, no gene assigned.
- 4-Hydroxybenzyl Ketoprofen [extracellular space] <=> 4-Hydroxybenzyl Ketoprofen [periplasm]. 4-Hydroxybenzyl Ketoprofen diffusion extracellular to periplasm, no gene assigned.
- 4-Hydroxy Levamisole Glucuronide [extracellular space] <=> 4-Hydroxy Levamisole Glucuronide [periplasm]. 4-Hydroxy Levamisole Glucuronide diffusion extracellular to periplasm, no gene assigned.
- 4-Hydroxy Levamisole Glucuronide [periplasm] + H+ [periplasm] => 4-Hydroxy Levamisole Glucuronide [cytosol] + H+ [cytosol]. Glucuronate transport in via proton symport 4-Hydroxy Levamisole Glucuronide, periplasmatic, no gene assigned.
- 4-Hydroxy Levamisole (M1) [cytosol] => 4-Hydroxy Levamisole (M1) [periplasm]. beta-glucuronidase reaction product export 4-Hydroxy Levamisole (M1), periplasmatic, no gene assigned.
- 4-Hydroxy Levamisole (M1) [extracellular space] <=> 4-Hydroxy Levamisole (M1) [periplasm]. 4-Hydroxy Levamisole (M1) diffusion extracellular to periplasm, no gene assigned.
- 4-Hydroxymethamphetamine Glucuronide [extracellular space] <=> 4-Hydroxymethamphetamine Glucuronide [periplasm]. 4-Hydroxymethamphetamine Glucuronide diffusion extracellular to periplasm, no gene assigned.
- 4-Hydroxymethamphetamine Glucuronide [periplasm] + H+ [periplasm] => 4-Hydroxymethamphetamine Glucuronide [cytosol] + H+ [cytosol]. Glucuronate transport in via proton symport 4-Hydroxymethamphetamine Glucuronide, periplasmatic, no gene assigned.
- 4-Hydroxymethamphetamine [cytosol] => 4-Hydroxymethamphetamine [periplasm]. beta-glucuronidase reaction product export 4-Hydroxymethamphetamine, periplasmatic, no gene assigned.
- 4-Hydroxymethamphetamine [extracellular space] <=> 4-Hydroxymethamphetamine [periplasm]. 4-Hydroxymethamphetamine diffusion extracellular to periplasm, no gene assigned.
- 4-Hydroxypropranolol Glucuronide [extracellular space] <=> 4-Hydroxypropranolol Glucuronide [periplasm]. 4-Hydroxypropranolol Glucuronide diffusion extracellular to periplasm, no gene assigned.
- 4-Hydroxypropranolol Glucuronide [periplasm] + H+ [periplasm] => 4-Hydroxypropranolol Glucuronide [cytosol] + H+ [cytosol]. Glucuronate transport in via proton symport 4-Hydroxypropranolol Glucuronide, periplasmatic, no gene assigned.
- 4-Hydroxypropanolol [cytosol] => 4-Hydroxypropanolol [periplasm]. beta-glucuronidase reaction product export 4-Hydroxypropanolol, periplasmatic, no gene assigned.
- 4-Hydroxypropanolol [extracellular space] <=> 4-Hydroxypropanolol [periplasm]. 4-Hydroxypropanolol diffusion extracellular to periplasm, no gene assigned.
- 4-Hydroxy Triazolam Glucuronide [extracellular space] <=> 4-Hydroxy Triazolam Glucuronide [periplasm]. 4-Hydroxy Triazolam Glucuronide diffusion extracellular to periplasm, no gene assigned.
- 4-Hydroxy Triazolam Glucuronide [periplasm] + H+ [periplasm] => 4-Hydroxy Triazolam Glucuronide [cytosol] + H+ [cytosol]. Glucuronate transport in via proton symport 4-Hydroxy Triazolam Glucuronide, periplasmatic, no gene assigned.
- 4-Hydroxytriazolam [cytosol] => 4-Hydroxytriazolam [periplasm]. beta-glucuronidase reaction product export 4-Hydroxytriazolam, periplasmatic, no gene assigned.
- 4-Hydroxytriazolam [extracellular space] <=> 4-Hydroxytriazolam [periplasm]. 4-Hydroxytriazolam diffusion extracellular to periplasm, no gene assigned.
- 4-Hydroxyvoriconazole Glucuronide [extracellular space] <=> 4-Hydroxyvoriconazole Glucuronide [periplasm]. 4-Hydroxyvoriconazole Glucuronide diffusion extracellular to periplasm, no gene assigned.
- 4-Hydroxyvoriconazole Glucuronide [periplasm] + H+ [periplasm] => 4-Hydroxyvoriconazole Glucuronide [cytosol] + H+ [cytosol]. Glucuronate transport in via proton symport 4-Hydroxyvoriconazole Glucuronide, periplasmatic, no gene assigned.
- 4-Hydroxyvoriconazole [cytosol] => 4-Hydroxyvoriconazole [periplasm]. beta-glucuronidase reaction product export 4-Hydroxyvoriconazole, periplasmatic, no gene assigned.
- 4-Hydroxyvoriconazole [extracellular space] <=> 4-Hydroxyvoriconazole [periplasm]. 4-Hydroxyvoriconazole diffusion extracellular to periplasm, no gene assigned.
- 5-Aminosalicylic Acid (Mesalamine) [extracellular space] <=> 5-Aminosalicylic Acid (Mesalamine) [periplasm]. 5-aminosalicylic acid (Mesalamine) diffusion extracellular to periplasm, no gene assigned.
- 5-Aminosalicylic Acid (Mesalamine) [periplasm] <=> 5-Aminosalicylic Acid (Mesalamine) [cytosol]. 5-aminosalicylic acid permease, periplasmatic, no gene assigned.
- 5-Fluorouracil [extracellular space] <=> 5-Fluorouracil [periplasm]. 5-Fluorouracil diffusion extracellular to periplasm, no gene assigned.
- 5-Fluorouracil [periplasm] <=> 5-Fluorouracil [cytosol]. 5-Fluorouracil transport via Faciliated Diffusion, periplasmatic, no gene assigned.
- 5-Methyltetrahydrofolate [extracellular space] <=> 5-Methyltetrahydrofolate [periplasm]. 5-Methyltetrahydrofolate diffusion extracellular to periplasm, no gene assigned.
- 5-hydroxy-fluvastatin-glucuronide [extracellular space] <=> 5-hydroxy-fluvastatin-glucuronide [periplasm]. 5-hydroxy-fluvastatin-glucuronide diffusion extracellular to periplasm, no gene assigned.
- 5-hydroxy-fluvastatin-glucuronide [periplasm] + H+ [periplasm] => 5-hydroxy-fluvastatin-glucuronide [cytosol] + H+ [cytosol]. Glucuronate transport in via proton symport 5-hydroxy-fluvastatin-glucuronide, periplasmatic, no gene assigned.
- 5-hydroxy-fluvastatin [cytosol] => 5-hydroxy-fluvastatin [periplasm]. beta-glucuronidase reaction product export 5-hydroxy-fluvastatin, periplasmatic, no gene assigned.
- 5-hydroxy-fluvastatin [extracellular space] <=> 5-hydroxy-fluvastatin [periplasm]. 5-hydroxy-fluvastatin diffusion extracellular to periplasm, no gene assigned.
- 5-Hydroxy-Sulfapyridine-O-Glucuronide [extracellular space] <=> 5-Hydroxy-Sulfapyridine-O-Glucuronide [periplasm]. 5-Hydroxy-Sulfapyridine-O-Glucuronide diffusion extracellular to periplasm, no gene assigned.
- 5-Hydroxy-Sulfapyridine-O-Glucuronide [periplasm] + H+ [periplasm] => 5-Hydroxy-Sulfapyridine-O-Glucuronide [cytosol] + H+ [cytosol]. Glucuronate transport in via proton symport 5-Hydroxy-Sulfapyridine-O-Glucuronide, periplasmatic, no gene assigned.
- 5-Hydroxy-Sulfapyridine [cytosol] => 5-Hydroxy-Sulfapyridine [periplasm]. beta-glucuronidase reaction product export 5-Hydroxy-Sulfapyridine, periplasmatic, no gene assigned.
- 5-Hydroxy-Sulfapyridine [extracellular space] <=> 5-Hydroxy-Sulfapyridine [periplasm]. 5-Hydroxy-Sulfapyridine diffusion extracellular to periplasm, no gene assigned.
- 6-beta-OH-gliclazide-glucuronide [extracellular space] <=> 6-beta-OH-gliclazide-glucuronide [periplasm]. 6-beta-OH-gliclazide-glucuronide diffusion extracellular to periplasm, no gene assigned.
- 6-beta-OH-gliclazide-glucuronide [periplasm] + H+ [periplasm] => 6-beta-OH-gliclazide-glucuronide [cytosol] + H+ [cytosol]. Glucuronate transport in via proton symport 6-beta-OH-gliclazide-glucuronide, periplasmatic, no gene assigned.
- 6-beta-OH-gliclazide [cytosol] => 6-beta-OH-gliclazide [periplasm]. beta-glucuronidase reaction product export 6-beta-OH-gliclazide, periplasmatic, no gene assigned.
- 6-beta-OH-gliclazide [extracellular space] <=> 6-beta-OH-gliclazide [periplasm]. 6-beta-OH-gliclazide diffusion extracellular to periplasm, no gene assigned.
- 6-hydroxy-fluvastatin-glucuronide [extracellular space] <=> 6-hydroxy-fluvastatin-glucuronide [periplasm]. 6-hydroxy-fluvastatin-glucuronide diffusion extracellular to periplasm, no gene assigned.
- 6-hydroxy-fluvastatin-glucuronide [periplasm] + H+ [periplasm] => 6-hydroxy-fluvastatin-glucuronide [cytosol] + H+ [cytosol]. Glucuronate transport in via proton symport 6-hydroxy-fluvastatin-glucuronide, periplasmatic, no gene assigned.
- 6-hydroxy-fluvastatin [cytosol] => 6-hydroxy-fluvastatin [periplasm]. beta-glucuronidase reaction product export 6-hydroxy-fluvastatin, periplasmatic, no gene assigned.
- 6-hydroxy-fluvastatin [extracellular space] <=> 6-hydroxy-fluvastatin [periplasm]. 6-hydroxy-fluvastatin diffusion extracellular to periplasm, no gene assigned.
- 7-beta-OH-gliclazide-glucuronide [extracellular space] <=> 7-beta-OH-gliclazide-glucuronide [periplasm]. 7-beta-OH-gliclazide-glucuronide diffusion extracellular to periplasm, no gene assigned.
- 7-beta-OH-gliclazide-glucuronide [periplasm] + H+ [periplasm] => 7-beta-OH-gliclazide-glucuronide [cytosol] + H+ [cytosol]. Glucuronate transport in via proton symport (in),7-beta-OH-gliclazide-glucuronide, periplasmatic, no gene assigned.
- 7-beta-OH-gliclazide [cytosol] => 7-beta-OH-gliclazide [periplasm]. beta-glucuronidase reaction product export,7-beta-OH-gliclazide, periplasmatic, no gene assigned.
- 7-beta-OH-gliclazide [extracellular space] <=> 7-beta-OH-gliclazide [periplasm]. 7-beta-OH-gliclazide diffusion extracellular to periplasm, no gene assigned.
- 7-Dehydrochenodeoxycholate [extracellular space] <=> 7-Dehydrochenodeoxycholate [periplasm]. 7-Dehydrochenodeoxycholate diffusion extracellular to periplasm, no gene assigned.
- 3alpha,12alpha-Dihydroxy-7-oxo-5beta-cholanate [extracellular space] <=> 3alpha,12alpha-Dihydroxy-7-oxo-5beta-cholanate [periplasm]. 3alpha,12alpha-Dihydroxy-7-oxo-5beta-cholanate diffusion extracellular to periplasm, no gene assigned.
- 3alpha,12alpha-Dihydroxy-7-oxo-5beta-cholanate [periplasm] + H+ [periplasm] <=> 3alpha,12alpha-Dihydroxy-7-oxo-5beta-cholanate [cytosol] + H+ [cytosol]. Bile acid transport, 7-Dehydrocholate, periplasmatic, no gene assigned.
- 7-hydroxy-Efavirenz Glucuronide [extracellular space] <=> 7-hydroxy-Efavirenz Glucuronide [periplasm]. 7-hydroxy-Efavirenz Glucuronide diffusion extracellular to periplasm, no gene assigned.
- 7-hydroxy-Efavirenz Glucuronide [periplasm] + H+ [periplasm] => 7-hydroxy-Efavirenz Glucuronide [cytosol] + H+ [cytosol]. Glucuronate transport in via proton symport 7-hydroxy-Efavirenz Glucuronide, periplasmatic, no gene assigned.
- 7-hydroxy-Efavirenz [cytosol] => 7-hydroxy-Efavirenz [periplasm]. beta-glucuronidase reaction product export 7-hydroxy-Efavirenz, periplasmatic, no gene assigned.
- 7-hydroxy-Efavirenz [extracellular space] <=> 7-hydroxy-Efavirenz [periplasm]. 7-hydroxy-Efavirenz diffusion extracellular to periplasm, no gene assigned.
- 8,14-Dihydroxyefavirenz Glucuronide [extracellular space] <=> 8,14-Dihydroxyefavirenz Glucuronide [periplasm]. 8,14-Dihydroxyefavirenz Glucuronide diffusion extracellular to periplasm, no gene assigned.
- 8,14-Dihydroxyefavirenz Glucuronide [periplasm] + H+ [periplasm] => 8,14-Dihydroxyefavirenz Glucuronide [cytosol] + H+ [cytosol]. Glucuronate transport in via proton symport 8 14-Dihydroxyefavirenz Glucuronide, periplasmatic, no gene assigned.
- 8,14-Dihydroxyefavirenz [cytosol] => 8,14-Dihydroxyefavirenz [periplasm]. beta-glucuronidase reaction product export 8 14-Dihydroxyefavirenz, periplasmatic, no gene assigned.
- 8,14-Dihydroxyefavirenz [extracellular space] <=> 8,14-Dihydroxyefavirenz [periplasm]. 8,14-Dihydroxyefavirenz diffusion extracellular to periplasm, no gene assigned.
- 8-hydroxy-Efavirenz Glucuronide [extracellular space] <=> 8-hydroxy-Efavirenz Glucuronide [periplasm]. 8-hydroxy-Efavirenz Glucuronide diffusion extracellular to periplasm, no gene assigned.
- 8-hydroxy-Efavirenz Glucuronide [periplasm] + H+ [periplasm] => 8-hydroxy-Efavirenz Glucuronide [cytosol] + H+ [cytosol]. Glucuronate transport in via proton symport 8-hydroxy-Efavirenz Glucuronide, periplasmatic, no gene assigned.
- 8-hydroxy-Efavirenz [cytosol] => 8-hydroxy-Efavirenz [periplasm]. beta-glucuronidase reaction product export 8-hydroxy-Efavirenz, periplasmatic, no gene assigned.
- 8-hydroxy-Efavirenz [extracellular space] <=> 8-hydroxy-Efavirenz [periplasm]. 8-hydroxy-Efavirenz diffusion extracellular to periplasm, no gene assigned.
- N-Acetyl-5-Aminosalicylic Acid [cytosol] <=> N-Acetyl-5-Aminosalicylic Acid [periplasm]. N-Acetyl-5-Aminosalicylic Acid permease, periplasmatic, no gene assigned.
- N-Acetyl-5-Aminosalicylic Acid [extracellular space] <=> N-Acetyl-5-Aminosalicylic Acid [periplasm]. N-Acetyl-5-Aminosalicylic Acid diffusion extracellular to periplasm, no gene assigned.
- Acetoacetate [extracellular space] <=> Acetoacetate [periplasm]. acetoacetate diffusion extracellular to periplasm, no gene assigned.
- Acetoacetate [periplasm] + H+ [periplasm] <=> Acetoacetate [cytosol] + H+ [cytosol]. Acetoacetate Transport via Proton Symport, periplasmatic, no gene assigned.
- Acetaldehyde [extracellular space] <=> Acetaldehyde [periplasm]. acetaldehyde diffusion extracellular to periplasm, no gene assigned.
- Acetaldehyde [periplasm] <=> Acetaldehyde [cytosol]. Acetaldehyde Reversible Transport, periplasmatic, no gene assigned.
- N-acetyl-D-glucosamine [extracellular space] <=> N-acetyl-D-glucosamine [periplasm]. N-acetyl-D-glucosamine diffusion extracellular to periplasm, no gene assigned.
- N-acetyl-D-glucosamine [periplasm] + Phosphoenolpyruvate [cytosol] => N-acetyl-D-glucosamine 6-phosphate(2-) [cytosol] + Pyruvate [cytosol]. N-Acetyl-D-glucosamine transport via PEP:Pyr PTS, periplasmatic, no gene assigned.
- N-Acetylisoniazid [cytosol] <=> N-Acetylisoniazid [periplasm]. N-Acetylisoniazid permease, periplasmatic, no gene assigned.
- N-Acetylisoniazid [extracellular space] <=> N-Acetylisoniazid [periplasm]. N-Acetylisoniazid diffusion extracellular to periplasm, no gene assigned.
- Acetaminophen glucuronide [extracellular space] <=> Acetaminophen glucuronide [periplasm]. Acetaminophen glucuronide diffusion extracellular to periplasm, no gene assigned.
- Acetaminophen glucuronide [periplasm] + H+ [periplasm] => Acetaminophen glucuronide [cytosol] + H+ [cytosol]. Glucuronate transport in via proton symport Acetaminophen glucuronide, periplasmatic, no gene assigned.
- Acetaminophen Glucuronide [extracellular space] <=> Acetaminophen Glucuronide [periplasm]. Acetaminophen Glucuronide diffusion extracellular to periplasm, no gene assigned.
- Acetaminophen Glucuronide [periplasm] + H+ [periplasm] => Acetaminophen Glucuronide [cytosol] + H+ [cytosol]. Glucuronate transport in via proton symport Acetaminophen Glucuronide, periplasmatic, no gene assigned.
- acetaminophen/ paracetamol [cytosol] => acetaminophen/ paracetamol [periplasm]. beta-glucuronidase reaction product export Acetaminophen, periplasmatic, no gene assigned.
- acetaminophen/ paracetamol [extracellular space] <=> acetaminophen/ paracetamol [periplasm]. acetaminophen/ paracetamol diffusion extracellular to periplasm, no gene assigned.
- Acetyl 4-Aminobenzoylglycine Glucuronide [extracellular space] <=> Acetyl 4-Aminobenzoylglycine Glucuronide [periplasm]. Acetyl 4-Aminobenzoylglycine Glucuronide diffusion extracellular to periplasm, no gene assigned.
- Acetyl 4-Aminobenzoylglycine Glucuronide [periplasm] + H+ [periplasm] => Acetyl 4-Aminobenzoylglycine Glucuronide [cytosol] + H+ [cytosol]. Glucuronate transport in via proton symport Acetyl 4-Aminobenzoylglycine Glucuronide, periplasmatic, no gene assigned.
- Acetyl 4-Aminobenzoylglycine [cytosol] => Acetyl 4-Aminobenzoylglycine [periplasm]. beta-glucuronidase reaction product export Acetyl 4-Aminobenzoylglycine, periplasmatic, no gene assigned.
- Acetyl 4-Aminobenzoylglycine [extracellular space] <=> Acetyl 4-Aminobenzoylglycine [periplasm]. Acetyl 4-Aminobenzoylglycine diffusion extracellular to periplasm, no gene assigned.
- Acetate [extracellular space] <=> Acetate [periplasm]. acetate diffusion extracellular to periplasm, no gene assigned.
- Acetate [periplasm] <=> Acetate [cytosol]. acetate transporter, periplasmatic, no gene assigned.
- Adenosine [extracellular space] <=> Adenosine [periplasm]. Adenosine diffusion extracellular to periplasm, no gene assigned.
- Adenosine [periplasm] + H+ [periplasm] <=> Adenosine [cytosol] + H+ [cytosol]. Adenosine Transport Cnt3, periplasmatic, no gene assigned.
- Adenosylcobalamin [extracellular space] <=> Adenosylcobalamin [periplasm]. Adenosylcobalamin diffusion extracellular to periplasm, no gene assigned.
- Adenosylcobalamin [periplasm] + ATP [cytosol] + H2O [cytosol] => Adenosylcobalamin [cytosol] + ADP [cytosol] + H+ [cytosol] + phosphate [cytosol]. Adenosylcobalamin transport via ABC system, periplasmatic, no gene assigned.
- Adenosylcobalamin [cytosol] => Adenosylcobalamin [periplasm]. Release of B12 by SIMPle Diffusion, periplasmatic, no gene assigned.
- L-alanyl-L-aspartate [extracellular space] <=> L-alanyl-L-aspartate [periplasm]. L-alanyl-L-aspartate diffusion extracellular to periplasm, no gene assigned.
- L-alanyl-L-aspartate [periplasm] + ATP [cytosol] + H2O [cytosol] => ADP [cytosol] + L-alanyl-L-aspartate [cytosol] + H+ [cytosol] + phosphate [cytosol]. L-alanyl-L-aspartate transport via ABC system, periplasmatic, no gene assigned.
- L-alanyl-L-glutamine [extracellular space] <=> L-alanyl-L-glutamine [periplasm]. L-alanyl-L-glutamine diffusion extracellular to periplasm, no gene assigned.